putrescine degradation III in an organism or community that the file does not name
Subsystem of bsubtilis (hollowjellyfish0405/GEM-Analysis-gapseq-AlphaGEM-Zebrafish), a genome-scale metabolic model of an organism or community that the file does not name. It holds 48 reactions and 13 genes.

- H2O + NADP + 2,5-Dioxopentanoate <-> 2 H+ + 2-Oxoglutarate + NADPH in the cytosol. 2,5-dioxopentanoate:NADP+ 5-oxidoreductase (EC 1.2.1.26), encoded by sp_O06478_O06478 or sp_O34660_O34660 or sp_P39616_P39616 or sp_P39634_P39634 or sp_P42236_P42236 or sp_P42412_P42412 or sp_P46329_P46329 or sp_P71016_P71016 or sp_P94358_P94358 or sp_P94391_P94391 or sp_P94428_P94428.
- H2O + NAD + Acetaldehyde -> 2 H+ + NADH + Acetate in the cytosol. Acetaldehyde:NAD+ oxidoreductase (EC 1.2.1.3, 1.1.1.70), encoded by sp_O06478_O06478 or sp_O34660_O34660 or sp_P39616_P39616 or sp_P39634_P39634 or sp_P42236_P42236 or sp_P42412_P42412 or sp_P46329_P46329 or sp_P71016_P71016 or sp_P94358_P94358 or sp_P94391_P94391 or sp_P94428_P94428.
- Acetate + GABA <-> H2O + 4-Acetamidobutanoate in the cytosol. 4-acetamidobutanoate amidohydrolase (EC 3.5.1.63), no gene assigned.
- H2O + NAD + N4-Acetylaminobutanal <-> 2 H+ + NADH + 4-Acetamidobutanoate in the cytosol. N4-Acetylaminobutanal:NAD+ oxidoreductase (EC 1.2.1.3, 1.1.1.70), encoded by sp_O06478_O06478 or sp_O34660_O34660 or sp_P39616_P39616 or sp_P39634_P39634 or sp_P42236_P42236 or sp_P42412_P42412 or sp_P46329_P46329 or sp_P71016_P71016 or sp_P94358_P94358 or sp_P94391_P94391 or sp_P94428_P94428.
- H2O + 5-Acetamidopentanoate <-> Acetate + 5-Aminopentanoate in the cytosol. 5-Acetamidopentanoate amidohydrolase (EC 3.5.1.63), no gene assigned.
- 2 H+ + NADH + beta-Alanine <-> H2O + NAD + 3-Aminopropanal in the cytosol. 3-aminopropanal:NAD+ oxidoreductase (EC 1.2.1.3, 1.1.1.70), encoded by sp_O06478_O06478 or sp_O34660_O34660 or sp_P39616_P39616 or sp_P39634_P39634 or sp_P42236_P42236 or sp_P42412_P42412 or sp_P46329_P46329 or sp_P71016_P71016 or sp_P94358_P94358 or sp_P94391_P94391 or sp_P94428_P94428.
- Acetyl-CoA + Putrescine -> H+ + CoA + N-Acetylputrescine in the cytosol. acetyl-CoA:putrescine N-acetyltransferase (EC 2.3.1.57), encoded by sp_P21340_P21340.
- H2O + O2 + N-Acetylputrescine -> H2O2 + NH3 + N4-Acetylaminobutanal in the cytosol. N-Acetylputrescine:oxygen oxidoreductase(deaminating)(flavin-containing) (EC 1.4.3.21, 1.4.3.4, 1.4.3.9), encoded by sp_O34363_O34363.
- H2O + NAD + D-Glyceraldehyde -> 2 H+ + NADH + Glycerate in the cytosol. D-Glyceraldehyde:NAD+ oxidoreductase (EC 1.2.1.3, 1.1.1.70), encoded by sp_O06478_O06478 or sp_O34660_O34660 or sp_P39616_P39616 or sp_P39634_P39634 or sp_P42236_P42236 or sp_P42412_P42412 or sp_P46329_P46329 or sp_P71016_P71016 or sp_P94358_P94358 or sp_P94391_P94391 or sp_P94428_P94428.
- H2O + NADP + 4-Aminobutanal -> 2 H+ + NADPH + GABA in the cytosol. 4-Aminobutyraldehyde:NAD+ oxidoreductase (EC 1.2.1.3, 1.1.1.70), encoded by sp_O06478_O06478 or sp_O34660_O34660 or sp_P39616_P39616 or sp_P39634_P39634 or sp_P42236_P42236 or sp_P42412_P42412 or sp_P46329_P46329 or sp_P71016_P71016 or sp_P94358_P94358 or sp_P94391_P94391 or sp_P94428_P94428.
- H2O + O2 + Tryptamine -> H2O2 + NH3 + Indoleacetaldehyde in the cytosol. Tryptamine:oxygen oxidoreductase(deaminating)(flavin-containing) (EC 1.4.3.21, 1.4.3.4, 1.4.3.9), encoded by sp_O34363_O34363.
- H2O + NAD + Indoleacetaldehyde <-> 2 H+ + NADH + Indoleacetate in the cytosol. Indole-3-acetaldehyde:NAD+ oxidoreductase (EC 1.2.1.3, 1.1.1.70), encoded by sp_O06478_O06478 or sp_O34660_O34660 or sp_P39616_P39616 or sp_P39634_P39634 or sp_P42236_P42236 or sp_P42412_P42412 or sp_P46329_P46329 or sp_P71016_P71016 or sp_P94358_P94358 or sp_P94391_P94391 or sp_P94428_P94428.
- H2O + O2 + Tyramine -> H2O2 + NH3 + 4-Hydroxyphenylacetaldehyde in the cytosol. Tyramine:oxygen oxidoreductase(deaminating)(flavin-containing) (EC 1.4.3.21, 1.4.3.4, 1.4.3.9), encoded by sp_O34363_O34363.
- H2O + O2 + Aminoacetone -> H2O2 + NH3 + 2-Oxopropanal in the cytosol. Aminoacetone:oxygen oxidoreductase(deaminating)(flavin-containing) (EC 1.4.3.21, 1.4.3.4, 1.4.3.9), encoded by sp_O34363_O34363.
- H2O + O2 + Arterenol -> H2O2 + NH3 + 3,4-Dihydroxymandelaldehyde in the cytosol. 4-[(1R)-2-Amino-1-hydroxyethyl]-1,2-benzenediol:oxygen oxidoreductase(deaminating)(flavin-containing) (EC 1.4.3.21, 1.4.3.4, 1.4.3.9), encoded by sp_O34363_O34363.
- H2O + NAD + 3,4-Dihydroxymandelaldehyde <-> 2 H+ + NADH + Dihydroxymandelic acid in the cytosol. 3,4-Dihydroxymandelaldehyde:NAD+ oxidoreductase (EC 1.2.1.3, 1.1.1.70), encoded by sp_O06478_O06478 or sp_O34660_O34660 or sp_P39616_P39616 or sp_P39634_P39634 or sp_P42236_P42236 or sp_P42412_P42412 or sp_P46329_P46329 or sp_P71016_P71016 or sp_P94358_P94358 or sp_P94391_P94391 or sp_P94428_P94428.
- H2O + NAD + 4-Aminobutanal -> 2 H+ + NADH + GABA in the cytosol. 4-aminobutanal:NAD+ 1-oxidoreductase (EC 1.2.1.3, 1.1.1.70), encoded by sp_O06478_O06478 or sp_O34660_O34660 or sp_P39616_P39616 or sp_P39634_P39634 or sp_P42236_P42236 or sp_P42412_P42412 or sp_P46329_P46329 or sp_P71016_P71016 or sp_P94358_P94358 or sp_P94391_P94391 or sp_P94428_P94428.
- H2O + O2 + Phenethylamine -> H2O2 + NH3 + alpha-Tolualdehyde in the cytosol. Phenethylamine:oxygen oxidoreductase (deaminating) (EC 1.4.3.21, 1.4.3.4, 1.4.3.9), encoded by sp_O34363_O34363.
- H2O + O2 + Serotonin -> H2O2 + NH3 + 5-Hydroxyindoleacetaldehyde in the cytosol. 5-Hydroxytryptamine:oxygen oxidoreductase(deaminating)(flavin-containing) (EC 1.4.3.21, 1.4.3.4, 1.4.3.9), encoded by sp_O34363_O34363.
- H2O + NAD + 5-Hydroxyindoleacetaldehyde <-> 2 H+ + NADH + 5-Hydroxyindoleacetate in the cytosol. 5-Hydroxyindoleacetaldehyde:NAD+ oxidoreductase (EC 1.2.1.3, 1.1.1.70), encoded by sp_O06478_O06478 or sp_O34660_O34660 or sp_P39616_P39616 or sp_P39634_P39634 or sp_P42236_P42236 or sp_P42412_P42412 or sp_P46329_P46329 or sp_P71016_P71016 or sp_P94358_P94358 or sp_P94391_P94391 or sp_P94428_P94428.
- H2O + O2 + L-Adrenaline -> H2O2 + Methanamine + 3,4-Dihydroxymandelaldehyde in the cytosol. 4-[(1R)-1-Hydroxy-2-(methylamino)ethyl]-1,2-benzenediol:oxygen oxidoreductase(deaminating)(flavin-containing) (EC 1.4.3.21, 1.4.3.4, 1.4.3.9), encoded by sp_O34363_O34363.
- H2O + NAD + 2-Propyn-1-al <-> 2 H+ + NADH + Propynoate in the cytosol. 2-Propyn-1-al:NAD+ oxidoreductase (EC 1.2.1.3, 1.1.1.70), encoded by sp_O06478_O06478 or sp_O34660_O34660 or sp_P39616_P39616 or sp_P39634_P39634 or sp_P42236_P42236 or sp_P42412_P42412 or sp_P46329_P46329 or sp_P71016_P71016 or sp_P94358_P94358 or sp_P94391_P94391 or sp_P94428_P94428.
- 2 H2O + NAD + Glucurone -> 3 H+ + NADH + D-Glucarate in the cytosol. D-Glucuronolactone:NAD+ oxidoreductase (EC 1.2.1.3, 1.1.1.70), encoded by sp_O06478_O06478 or sp_O34660_O34660 or sp_P39616_P39616 or sp_P39634_P39634 or sp_P42236_P42236 or sp_P42412_P42412 or sp_P46329_P46329 or sp_P71016_P71016 or sp_P94358_P94358 or sp_P94391_P94391 or sp_P94428_P94428.
- H2O + NAD + 4-Trimethylammoniobutanal <-> 2 H+ + NADH + gamma-butyrobetaine in the cytosol. 4-Trimethylammoniobutanal:NAD+ 1-oxidoreductase (EC 1.2.1.47), encoded by sp_O06478_O06478 or sp_O34660_O34660 or sp_P39616_P39616 or sp_P39634_P39634 or sp_P42236_P42236 or sp_P42412_P42412 or sp_P46329_P46329 or sp_P71016_P71016 or sp_P94358_P94358 or sp_P94391_P94391 or sp_P94428_P94428.
- H2O + NAD + 3-Oxo-2-methylpropanoate <-> 2 H+ + NADH + Methylmalonate in the cytosol. (S)-Methylmalonate semialdehyde:NAD+ oxidoreductase (EC 1.2.1.3, 1.1.1.70), encoded by sp_O06478_O06478 or sp_O34660_O34660 or sp_P39616_P39616 or sp_P39634_P39634 or sp_P42236_P42236 or sp_P42412_P42412 or sp_P46329_P46329 or sp_P71016_P71016 or sp_P94358_P94358 or sp_P94391_P94391 or sp_P94428_P94428.
- H2O + NAD + Imidazole acetaldehyde <-> 2 H+ + NADH + 4-Imidazoleacetate in the cytosol. Imidazole acetaldehyde:NAD+ oxidoreductase (EC 1.2.1.3, 1.1.1.70), encoded by sp_O06478_O06478 or sp_O34660_O34660 or sp_P39616_P39616 or sp_P39634_P39634 or sp_P42236_P42236 or sp_P42412_P42412 or sp_P46329_P46329 or sp_P71016_P71016 or sp_P94358_P94358 or sp_P94391_P94391 or sp_P94428_P94428.
- H2O + O2 + Dopamine -> H2O2 + NH3 + Protocatechuatealdehyde in the cytosol. 4-(2-Aminoethyl)-1,2-benzenediol:oxygen oxidoreductase(deaminating)(flavin-containing) (EC 1.4.3.21, 1.4.3.4, 1.4.3.9), encoded by sp_O34363_O34363.
- H2O + NAD + Protocatechuatealdehyde <-> 2 H+ + NADH + Homoprotocatechuate in the cytosol. 3,4-Dihydroxyphenylacetaldehyde:NAD+ oxidoreductase (EC 1.2.1.29), encoded by sp_O06478_O06478 or sp_O34660_O34660 or sp_P39616_P39616 or sp_P39634_P39634 or sp_P42236_P42236 or sp_P42412_P42412 or sp_P46329_P46329 or sp_P71016_P71016 or sp_P94358_P94358 or sp_P94391_P94391 or sp_P94428_P94428.
- H2O + NAD + 3alpha,7alpha-Dihydroxy-5beta-cholestan-26-al <-> 2 H+ + NADH + 3alpha,7alpha-Dihydroxy-5beta-cholestanate in the cytosol. 3alpha,7alpha-Dihydroxy-5beta-cholestan-26-al:NAD+ oxidoreductase (EC 1.2.1.3, 1.1.1.70), encoded by sp_O06478_O06478 or sp_O34660_O34660 or sp_P39616_P39616 or sp_P39634_P39634 or sp_P42236_P42236 or sp_P42412_P42412 or sp_P46329_P46329 or sp_P71016_P71016 or sp_P94358_P94358 or sp_P94391_P94391 or sp_P94428_P94428.
- H2O + O2 + 3-Methylhistamine -> H2O2 + NH3 + Methylimidazoleacetaldehyde in the cytosol. N-Methylhistamine:oxygen oxidoreductase (deaminating) (copper-containing) (EC 1.4.3.21, 1.4.3.4, 1.4.3.9), encoded by sp_O34363_O34363.
- H2O + O2 + 3-Methoxytyramine -> H2O2 + NH3 + 3-Methoxy-4-hydroxyphenylacetaldehyde in the cytosol. 3-Methoxytyramine:oxygen oxidoreductase (deaminating) (copper-containing) (EC 1.4.3.21, 1.4.3.4, 1.4.3.9), encoded by sp_O34363_O34363.
- H2O + O2 + L-Normetanephrine -> H2O2 + NH3 + 3-Methoxy-4-hydroxyphenylglycolaldehyde in the cytosol. L-Normetanephrine:oxygen oxidoreductase (deaminating) (copper-containing) (EC 1.4.3.21, 1.4.3.4, 1.4.3.9), encoded by sp_O34363_O34363.
- H2O + NAD + 3-Methoxy-4-hydroxyphenylglycolaldehyde <-> 2 H+ + NADH + Vanillylmandelic acid in the cytosol. 3-Methoxy-4-hydroxyphenylglycolaldehyde:NAD+ oxidoreductase (EC 1.2.1.3, 1.1.1.70), encoded by sp_O06478_O06478 or sp_O34660_O34660 or sp_P39616_P39616 or sp_P39634_P39634 or sp_P42236_P42236 or sp_P42412_P42412 or sp_P46329_P46329 or sp_P71016_P71016 or sp_P94358_P94358 or sp_P94391_P94391 or sp_P94428_P94428.
- H2O + O2 + L-Metanephrine -> H2O2 + Methanamine + 3-Methoxy-4-hydroxyphenylglycolaldehyde in the cytosol. L-Metanephrine:oxygen oxidoreductase (deaminating) (flavin-containing) (EC 1.4.3.21, 1.4.3.4, 1.4.3.9), encoded by sp_O34363_O34363.
- O2 + 3-Hydroxykynurenamine -> H2O2 + NH3 + Quinoline-4,8-diol in the cytosol. 3-Hydroxykynurenamine:oxygen oxidoreductase(deaminating)(flavin-containing) (EC 1.4.3.21, 1.4.3.4, 1.4.3.9), encoded by sp_O34363_O34363.
- O2 + 5-Hydroxykynurenamine -> H2O2 + NH3 + Quinoline-4,6-diol in the cytosol. 5-Hydroxykynurenamine:oxygen oxidoreductase(deaminating)(flavin-containing) (EC 1.4.3.21, 1.4.3.4, 1.4.3.9), encoded by sp_O34363_O34363.
- H2O + NAD + 2-Chloroethanal <-> 2 H+ + NADH + Chloroacetic acid in the cytosol. Chloroacetaldehyde:NAD+ oxidoreductase (EC 1.2.1.3, 1.1.1.70), encoded by sp_O06478_O06478 or sp_O34660_O34660 or sp_P39616_P39616 or sp_P39634_P39634 or sp_P42236_P42236 or sp_P42412_P42412 or sp_P46329_P46329 or sp_P71016_P71016 or sp_P94358_P94358 or sp_P94391_P94391 or sp_P94428_P94428.
- H2O + NAD + Perillaldehyde <-> 2 H+ + NADH + Perillic acid in the cytosol. Aldehyde:NAD+ oxidoreductase (EC 1.2.1.3, 1.1.1.70), encoded by sp_O06478_O06478 or sp_O34660_O34660 or sp_P39616_P39616 or sp_P39634_P39634 or sp_P42236_P42236 or sp_P42412_P42412 or sp_P46329_P46329 or sp_P71016_P71016 or sp_P94358_P94358 or sp_P94391_P94391 or sp_P94428_P94428.
- Acetyl-CoA + Spermidine -> H+ + CoA + N1-Acetylspermidine in the cytosol. Spermidine acetyltransferase (EC 2.3.1.57), encoded by sp_P21340_P21340.
- Acetyl-CoA + Spermidine -> H+ + CoA + N8-Acetylspermidine in the cytosol. Spermidine acetyltransferase (N8) (EC 2.3.1.57), encoded by sp_P21340_P21340.
- Acetyl-CoA + Spermine -> H+ + CoA + N1-Acetylspermine in the cytosol. diamine transaminase (EC 2.3.1.57), encoded by sp_P21340_P21340.
- 2 Acetyl-CoA + Spermine -> 2 H+ + 2 CoA + N1,N12-Diacetylspermine in the cytosol. Spermidine acetyltransferase (spermine) (EC 2.3.1.57), encoded by sp_P21340_P21340.
- H2O + NAD + octanal <-> 2 H+ + NADH + octanoate in the cytosol. 1-octanal dehydrogenase (NAD+) (EC 1.2.1.3, 1.1.1.70), encoded by sp_O06478_O06478 or sp_O34660_O34660 or sp_P39616_P39616 or sp_P39634_P39634 or sp_P42236_P42236 or sp_P42412_P42412 or sp_P46329_P46329 or sp_P71016_P71016 or sp_P94358_P94358 or sp_P94391_P94391 or sp_P94428_P94428.
- H2O + NAD + 1-Octanal <-> 2 H+ + NADH + octanoate in the cytosol. fatty aldehyde dehydrogenase (EC 1.2.1.3, 1.1.1.70), encoded by sp_O06478_O06478 or sp_O34660_O34660 or sp_P39616_P39616 or sp_P39634_P39634 or sp_P42236_P42236 or sp_P42412_P42412 or sp_P46329_P46329 or sp_P71016_P71016 or sp_P94358_P94358 or sp_P94391_P94391 or sp_P94428_P94428.
- H2O + O2 + Didemethylcitalopram -> H2O2 + NH3 + Citalopram aldehyde in the cytosol. didemethylcitalopram:oxygen oxidoreductase(deaminating)(flavin-containing) (EC 1.4.3.21, 1.4.3.4, 1.4.3.9), encoded by sp_O34363_O34363.
- H2O + O2 + Citalopram -> H2O2 + Citalopram aldehyde + (CH3)2NH in the cytosol. Citalopram:oxygen oxidoreductase(deaminating)(flavin-containing) (EC 1.4.3.21, 1.4.3.4, 1.4.3.9), encoded by sp_O34363_O34363.
- H2O + O2 + Demethylcitalopram -> H2O2 + Methanamine + Citalopram aldehyde in the cytosol. Demethylcitalopram:oxygen oxidoreductase(deaminating)(flavin-containing) (EC 1.4.3.21, 1.4.3.4, 1.4.3.9), encoded by sp_O34363_O34363.
- H2O + NAD + 3-Butyn-1-al <-> 2 H+ + NADH + 3-Butynoate in the cytosol. 3-Butyn-1-al:NAD+ oxidoreductase (EC 1.2.1.3, 1.1.1.70), encoded by sp_O06478_O06478 or sp_O34660_O34660 or sp_P39616_P39616 or sp_P39634_P39634 or sp_P42236_P42236 or sp_P42412_P42412 or sp_P46329_P46329 or sp_P71016_P71016 or sp_P94358_P94358 or sp_P94391_P94391 or sp_P94428_P94428.